S19_minglc_871_04-11-2021 (andreas-wagner-uzh/community-assembly-2022): Butanoate metabolism
Organism: an organism or community that the file does not name
4 reactions.
The model file names no subsystems; reactions are grouped by the subsystem or pathway that their identifiers have in BiGG, VMH, KEGG or MetaCyc, so a group may be only a fragment of its pathway.

- 2-Oxoglutarate + fadh2 => FAD + 2-Hydroxyglutarate in the cytosol. 2-Hydroxyglutarate:(acceptor) 2-oxidoreductase, no gene assigned.
- NADP + CoA + btal => NADPH + H+ + btcoa in the cytosol. butanal:NADP+ oxidoreductase (CoA-acylating), no gene assigned.
- ATP + CoA + acac => PPi + AMP + aacoa in the cytosol. Acetoacetate:CoA ligase (AMP-forming), no gene assigned.
- H2O + aacoa => CoA + acac in the cytosol. Acetoacetyl-CoA hydrolase, no gene assigned.